A KEGG organism pathway
Organism: Polaromonas sp. SP1 (Prokaryotes > Bacteria > Betaproteobacteria > Polaromonas)
Projected from a reference pathway through KEGG orthologs, so not all of it need apply to this organism.

Reaction sequence 1
1) L-Aspartate => 4-Phospho-L-aspartate. ATP + L-Aspartate <=> ADP + 4-Phospho-L-aspartate (R00480, EC 2.7.2.4). Catalysed by aspartate kinase: DT070_20020.
2) 4-Phospho-L-aspartate => L-Aspartate 4-semialdehyde. L-Aspartate 4-semialdehyde + Orthophosphate + NADP+ <=> 4-Phospho-L-aspartate + NADPH + H+ (R02291, EC 1.2.1.11). Catalysed by aspartate-semialdehyde dehydrogenase: asd (DT070_12300).
3) L-Aspartate 4-semialdehyde => (2S,4S)-4-Hydroxy-2,3,4,5-tetrahydrodipicolinate. L-Aspartate 4-semialdehyde + Pyruvate <=> (2S,4S)-4-Hydroxy-2,3,4,5-tetrahydrodipicolinate + H2O (R10147, EC 4.3.3.7). Catalysed by 4-hydroxy-tetrahydrodipicolinate synthase: DT070_01395, DT070_14220, DT070_15340, dapA (DT070_19275).
4) (2S,4S)-4-Hydroxy-2,3,4,5-tetrahydrodipicolinate => 2,3,4,5-Tetrahydrodipicolinate. 2,3,4,5-Tetrahydrodipicolinate + NAD+ + H2O <=> (2S,4S)-4-Hydroxy-2,3,4,5-tetrahydrodipicolinate + NADH + H+ (R04198, EC 1.17.1.8). Catalysed by 4-hydroxy-tetrahydrodipicolinate reductase: DT070_08145. Alternatively: 2,3,4,5-Tetrahydrodipicolinate + NADP+ + H2O <=> (2S,4S)-4-Hydroxy-2,3,4,5-tetrahydrodipicolinate + NADPH + H+ (R04199, EC 1.17.1.8). Catalysed by 4-hydroxy-tetrahydrodipicolinate reductase: DT070_08145.
5) 2,3,4,5-Tetrahydrodipicolinate => N-Succinyl-2-L-amino-6-oxoheptanedioate. Succinyl-CoA + 2,3,4,5-Tetrahydrodipicolinate + H2O <=> CoA + N-Succinyl-2-L-amino-6-oxoheptanedioate (R04365, EC 2.3.1.117). Catalysed by 2,3,4,5-tetrahydropyridine-2,6-dicarboxylate N-succinyltransferase: dapD (DT070_17170).
6) N-Succinyl-2-L-amino-6-oxoheptanedioate <=> N-Succinyl-LL-2,6-diaminoheptanedioate. N-Succinyl-LL-2,6-diaminoheptanedioate + 2-Oxoglutarate <=> N-Succinyl-2-L-amino-6-oxoheptanedioate + L-Glutamate (R04475, EC 2.6.1.17). Catalysed by acetylornithine/N-succinyldiaminopimelate aminotransferase: DT070_12555; N-succinyldiaminopimelate aminotransferase: DT070_17165.
7) N-Succinyl-LL-2,6-diaminoheptanedioate => LL-2,6-Diaminoheptanedioate. N-Succinyl-LL-2,6-diaminoheptanedioate + H2O <=> Succinate + LL-2,6-Diaminoheptanedioate (R02734, EC 3.5.1.18). Catalysed by succinyl-diaminopimelate desuccinylase: DT070_17180.
8) LL-2,6-Diaminoheptanedioate <=> meso-2,6-Diaminoheptanedioate (R02735, EC 5.1.1.7). Catalysed by diaminopimelate epimerase: DT070_02990.
9) meso-2,6-Diaminoheptanedioate => L-Lysine. meso-2,6-Diaminoheptanedioate <=> L-Lysine + CO2 (R00451, EC 4.1.1.20). Catalysed by diaminopimelate decarboxylase: lysA (DT070_10195).

Further reactions
* 2-Oxoadipate <=> L-2-Aminoadipate. L-2-Aminoadipate + 2-Oxoglutarate <=> 2-Oxoadipate + L-Glutamate (R01939, EC 2.6.1.39). Catalysed by 2-aminoadipate transaminase: DT070_03290, DT070_08900, DT070_15105.
* meso-2,6-Diaminoheptanedioate => UDP-N-acetylmuramoyl-L-alanyl-gamma-D-glutamyl-meso-2,6-diaminopimelate. ATP + UDP-N-acetylmuramoyl-L-alanyl-D-glutamate + meso-2,6-Diaminoheptanedioate <=> ADP + Orthophosphate + UDP-N-acetylmuramoyl-L-alanyl-gamma-D-glutamyl-meso-2,6-diaminopimelate (R02788, EC 6.3.2.13). Catalysed by UDP-N-acetylmuramoyl-L-alanyl-D-glutamate--2,6-diaminopimelate ligase: DT070_02930.
* UDP-N-acetylmuramoyl-L-alanyl-gamma-D-glutamyl-meso-2,6-diaminopimelate => UDP-N-acetylmuramoyl-L-alanyl-D-glutamyl-6-carboxy-L-lysyl-D-alanyl-D-alanine. ATP + UDP-N-acetylmuramoyl-L-alanyl-gamma-D-glutamyl-meso-2,6-diaminopimelate + D-Alanyl-D-alanine <=> ADP + Orthophosphate + UDP-N-acetylmuramoyl-L-alanyl-D-glutamyl-6-carboxy-L-lysyl-D-alanyl-D-alanine (R04617, EC 6.3.2.10). Catalysed by UDP-N-acetylmuramoyl-tripeptide--D-alanyl-D-alanine ligase: murF (DT070_02925).
* L-Homoserine <=> L-Aspartate 4-semialdehyde. L-Homoserine + NAD+ <=> L-Aspartate 4-semialdehyde + NADH + H+ (R01773, EC 1.1.1.3). Catalysed by homoserine dehydrogenase: DT070_19300.
* L-Homoserine <=> L-Aspartate 4-semialdehyde. L-Homoserine + NADP+ <=> L-Aspartate 4-semialdehyde + NADPH + H+ (R01775, EC 1.1.1.3). Catalysed by homoserine dehydrogenase: DT070_19300.

This pathway is Lysine biosynthesis - Polaromonas sp. SP1.
KEGG pathway pos00300
Class: Metabolism > Amino acid metabolism

Modules complete in this genome
* Lysine biosynthesis, succinyl-DAP pathway, aspartate => lysine (M00016)
